A KEGG organism pathway
Organism: Podospora anserina (Eukaryotes > Fungi > Ascomycetes > Sordariomycetes) (part 7 of 10)
Genes are placed on KEGG's reference pathway by orthology. The organism may not use every step.

## Further reactions
Pyruvate <=> (R)-Lactate. (R)-Lactate + 2 Ferricytochrome c <=> Pyruvate + 2 Ferrocytochrome c + 2 H+ (R00197, EC 1.1.2.4). Catalysed by D-lactate dehydrogenase (cytochrome): PODANSg09419, PODANSg1041, PODANSg4488.
Acetyl phosphate <=> Acetate. Acetyl phosphate + H2O <=> Acetate + Orthophosphate (R00317, EC 3.6.1.7). Catalysed by acylphosphatase: PODANSg2075.
Pyruvate <=> Acetyl-CoA. Pyruvate + CoA + NAD+ <=> Acetyl-CoA + CO2 + NADH + H+ (R00209, EC 1.2.1.104). Catalysed by pyruvate dehydrogenase E1 component subunit alpha: PODANSg5406; pyruvate dehydrogenase E1 component subunit beta: PODANSg4052; dihydrolipoyl dehydrogenase: PODANSg9262; pyruvate dehydrogenase E2 component (dihydrolipoyllysine-residue acetyltransferase): PODANSg6031.
Pyruvate <=> (S)-Lactate. (S)-Lactate + NAD+ <=> Pyruvate + NADH + H+ (R00703, EC 1.1.1.27). Catalysed by L-lactate dehydrogenase: PODANSg09793, PODANSg866.
Pyruvate <=> L-Cysteine. L-Cysteine + H2O <=> Hydrogen sulfide + Pyruvate + Ammonia (R00782, EC 4.4.1.1, 4.4.1.13). Catalysed by cystathionine gamma-lyase: PODANSg5778; cysteine-S-conjugate beta-lyase: PODANSg7402.
L-Cystine <=> Thiocysteine. L-Cystine + H2O <=> Pyruvate + Ammonia + Thiocysteine (R02408, EC 4.4.1.1, 4.4.1.13). Catalysed by cystathionine gamma-lyase: PODANSg5778; cysteine-S-conjugate beta-lyase: PODANSg7402.
L-Cysteate <=> 3-Sulfopyruvate. L-Cysteate + 2-Oxoglutarate <=> 3-Sulfopyruvate + L-Glutamate (R02433, EC 2.6.1.1). Catalysed by aspartate aminotransferase, cytoplasmic: PODANSg463; aspartate aminotransferase, mitochondrial: PODANSg513.
Pyruvate <=> Mercaptopyruvate. Mercaptopyruvate + Thioredoxin <=> Hydrogen sulfide + Pyruvate + Thioredoxin disulfide (R03105, EC 2.8.1.2). Catalysed by thiosulfate/3-mercaptopyruvate sulfurtransferase: PODANSg2401, PODANSg7559.
3-Sulfinylpyruvate <=> 3-Sulfino-L-alanine. 3-Sulfino-L-alanine + 2-Oxoglutarate <=> 3-Sulfinylpyruvate + L-Glutamate (R02619, EC 2.6.1.1). Catalysed by aspartate aminotransferase, cytoplasmic: PODANSg463; aspartate aminotransferase, mitochondrial: PODANSg513.
3-Sulfino-L-alanine <=> L-Cysteine. L-Cysteine + Oxygen <=> 3-Sulfino-L-alanine (R00893, EC 1.13.11.20). Catalysed by cysteine dioxygenase: PODANSg7426.
L-Cysteine + [Enzyme]-cysteine <=> [Enzyme]-S-sulfanylcysteine. [Enzyme]-cysteine + L-Cysteine <=> [Enzyme]-S-sulfanylcysteine + L-Alanine (R07460, EC 2.8.1.7). Catalysed by cysteine desulfurase: PODANSg7828.
3-Sulfino-L-alanine <=> Hypotaurine. 3-Sulfino-L-alanine <=> Hypotaurine + CO2 (R02466, EC 4.1.1.15). Catalysed by glutamate decarboxylase: PODANSg1688, PODANSg6789.
Taurine <=> L-Cysteate. L-Cysteate <=> Taurine + CO2 (R01682, EC 4.1.1.15). Catalysed by glutamate decarboxylase: PODANSg1688, PODANSg6789.
Pyruvate <=> (R)-Lactate. Pyruvate + (R)-2-Hydroxyglutarate <=> (R)-Lactate + 2-Oxoglutarate (R11593, EC 1.1.99.40). Catalysed by (R)-2-hydroxyglutarate---pyruvate transhydrogenase: PODANSg5397.
Mercaptopyruvate <=> L-Cysteine. L-Cysteine + 2-Oxoglutarate <=> Mercaptopyruvate + Glutamate (R00896, EC 2.6.1.1). Catalysed by aspartate aminotransferase, cytoplasmic: PODANSg463; aspartate aminotransferase, mitochondrial: PODANSg513.
Phosphoenolpyruvate <=> Pyruvate. Nucleoside triphosphate + Pyruvate <=> NDP + Phosphoenolpyruvate (R02320, EC 2.7.1.40). Catalysed by pyruvate kinase: PODANSg1964.
Glyoxylate <=> Glycolate. Glycolate + NAD+ <=> Glyoxylate + NADH + H+ (R00717, EC 1.1.1.26). Catalysed by glyoxylate reductase: PODANSg470.
2-Oxoglutarate <=> Succinyl-CoA. 2-Oxoglutarate + CoA + NAD+ <=> Succinyl-CoA + CO2 + NADH + H+ (R08549, EC 1.2.1.105). Catalysed by 2-oxoglutarate dehydrogenase E1 component: PODANSg7089; dihydrolipoyl dehydrogenase: PODANSg9262; 2-oxoglutarate dehydrogenase E2 component (dihydrolipoamide succinyltransferase): PODANSg9218.
trans,trans-Farnesyl diphosphate <=> Aristolochene. trans,trans-Farnesyl diphosphate <=> Aristolochene + Diphosphate (R02307, EC 4.2.3.9). Catalysed by aristolochene synthase: PODANSg557.
trans,trans-Farnesyl diphosphate <=> Squalene. 2 trans,trans-Farnesyl diphosphate + NADPH + H+ <=> Squalene + 2 Diphosphate + NADP+ (R06223, EC 2.5.1.21). Catalysed by farnesyl-diphosphate farnesyltransferase: PODANSg2377.
Lanosterol <=> 4,4-Dimethyl-5alpha-cholesta-8,14,24-trien-3beta-ol. Lanosterol + 6 Reduced ferredoxin + 6 H+ + 3 Oxygen <=> 4,4-Dimethyl-5alpha-cholesta-8,14,24-trien-3beta-ol + Formate + 6 Oxidized ferredoxin + 4 H2O (R12323, EC 1.14.15.36). Catalysed by sterol 14alpha-demethylase: PODANSg09698.
Desmosterol <=> Cholesterol. Cholesterol + NADP+ <=> Desmosterol + H+ + NADPH (R01457, EC 1.3.1.72). Catalysed by Delta24-sterol reductase: PODANSg2962.
7-Dehydrodesmosterol <=> 7-Dehydrocholesterol. 7-Dehydrodesmosterol + NADPH + H+ <=> 7-Dehydrocholesterol + NADP+ (R07507, EC 1.3.1.72). Catalysed by Delta24-sterol reductase: PODANSg2962.
Succinate semialdehyde <=> 2,4-Dihydroxyhept-2-enedioate. Succinate semialdehyde + Pyruvate <=> 2,4-Dihydroxyhept-2-enedioate (R01647, EC 4.1.2.52). Catalysed by 4-hydroxy-2-oxoheptanedioate aldolase: PODANSg5897.
Lathosterol <=> 5alpha-Cholesta-7,24-dien-3beta-ol. Lathosterol + NADP+ <=> 5alpha-Cholesta-7,24-dien-3beta-ol + NADPH + H+ (R05703, EC 1.3.1.72). Catalysed by Delta24-sterol reductase: PODANSg2962.
2-Methylpropanoyl-CoA <=> 2-Methylprop-2-enoyl-CoA. 2-Methylpropanoyl-CoA + Acceptor <=> 2-Methylprop-2-enoyl-CoA + Reduced acceptor (R02661, EC 1.3.8.5, 1.3.8.7). Catalysed by acyl-CoA dehydrogenase: PODANSg4095, PODANSg8909; short-chain 2-methylacyl-CoA dehydrogenase: PODANS72p032.
2-Methylprop-2-enoyl-CoA <=> (S)-3-Hydroxyisobutyryl-CoA. 2-Methylprop-2-enoyl-CoA + H2O <=> (S)-3-Hydroxyisobutyryl-CoA (R04224, EC 4.2.1.17). Catalysed by enoyl-CoA hydratase: PODANSg5423, PODANSg7554.
(S)-3-Hydroxyisobutyryl-CoA <=> (S)-3-Hydroxyisobutyrate. (S)-3-Hydroxyisobutyryl-CoA + H2O <=> CoA + (S)-3-Hydroxyisobutyrate (R05064, EC 3.1.2.4). Catalysed by 3-hydroxyisobutyryl-CoA hydrolase: PODANSg9014.
(S)-3-Hydroxyisobutyrate <=> (S)-Methylmalonate semialdehyde. (S)-3-Hydroxyisobutyrate + NAD+ <=> (S)-Methylmalonate semialdehyde + NADH + H+ (R05066, EC 1.1.1.31). Catalysed by 3-hydroxyisobutyrate/3-hydroxypropionate dehydrogenase: PODANS72p054, PODANSg166, PODANSg171.
(S)-Methylmalonate semialdehyde <=> Propanoyl-CoA. (S)-Methylmalonate semialdehyde + CoA + NAD+ <=> Propanoyl-CoA + CO2 + NADH + H+ (R00935, EC 1.2.1.27). Catalysed by malonate-semialdehyde dehydrogenase (acetylating) / methylmalonate-semialdehyde dehydrogenase: PODANSg10037.
(S)-Methylmalonate semialdehyde <=> Methylmalonate. (S)-Methylmalonate semialdehyde + NAD+ + H2O <=> Methylmalonate + NADH + H+ (R03869, EC 1.2.1.3). Catalysed by aldehyde dehydrogenase (NAD+): PODANSg3433, PODANSg4863, PODANSg7034.
(S)-Methylmalonate semialdehyde <=> L-3-Aminoisobutanoate. L-3-Aminoisobutanoate + 2-Oxoglutarate <=> (S)-Methylmalonate semialdehyde + L-Glutamate (R04188, EC 2.6.1.22). Catalysed by 4-aminobutyrate aminotransferase / (S)-3-amino-2-methylpropionate transaminase: PODANSg5164.
2-Methylpropanoyl-CoA <=> [Dihydrolipoyllysine-residue (2-methylpropanoyl)transferase] S-(2-methylpropanoyl)dihydrolipoyllysine. 2-Methylpropanoyl-CoA + Enzyme N6-(dihydrolipoyl)lysine <=> CoA + [Dihydrolipoyllysine-residue (2-methylpropanoyl)transferase] S-(2-methylpropanoyl)dihydrolipoyllysine (R02662, EC 2.3.1.168). Catalysed by 2-oxoisovalerate dehydrogenase E2 component (dihydrolipoyl transacylase): PODANSg2063.
(9Z,12Z,15Z)-Octadecatrienoic acid <=> Phosphatidylcholine. Phosphatidylcholine + H2O <=> 1-Acyl-sn-glycero-3-phosphocholine + (9Z,12Z,15Z)-Octadecatrienoic acid (R07859, EC 3.1.1.4). Catalysed by TAG lipase / steryl ester hydrolase / phospholipase A2 / LPA acyltransferase: PODANSg2357; cytosolic phospholipase A2: PODANSg6300.
Phosphatidylcholine <=> Phosphatidate. Phosphatidylcholine + H2O <=> Phosphatidate + Choline (R01310, EC 3.1.4.4). Catalysed by phospholipase D1/2: PODANSg3628, PODANSg419, PODANSg956.
Phenylpyruvate <=> 2-Hydroxyphenylacetate. Phenylpyruvate + Oxygen <=> 2-Hydroxyphenylacetate + CO2 (R01372, EC 1.13.11.27). Catalysed by 4-hydroxyphenylpyruvate dioxygenase: PODANSg6688.
2-Phenylacetamide <=> Phenylacetic acid. 2-Phenylacetamide + H2O <=> Phenylacetic acid + Ammonia (R02540, EC 3.5.1.4). Catalysed by amidase: PODANS72p084, PODANSg09908, PODANSg3847, PODANSg4306, PODANSg6065, PODANSg6066, PODANSg7036.
2,5-Dihydroxybenzoate <=> Maleylpyruvate. 2,5-Dihydroxybenzoate + Oxygen <=> Maleylpyruvate (R02656, EC 1.13.11.4). Catalysed by gentisate 1,2-dioxygenase: PODANSg3523.
3-Fumarylpyruvate <=> Fumarate + Pyruvate. 3-Fumarylpyruvate + H2O <=> Fumarate + Pyruvate (R01085, EC 3.7.1.5). Catalysed by acylpyruvate hydrolase: PODANSg09675.
L-Phenylalanine <=> 2-Phenylacetamide. L-Phenylalanine + Oxygen <=> 2-Phenylacetamide + CO2 (R00698, EC 1.11.1.21). Catalysed by catalase-peroxidase: PODANSg3830.
L-Tyrosine + 3,4-Dihydroxy-L-phenylalanine <=> Dopaquinone. 3,4-Dihydroxy-L-phenylalanine + L-Tyrosine + Oxygen <=> Dopaquinone + 3,4-Dihydroxy-L-phenylalanine + H2O (R02078, EC 1.14.18.1). Catalysed by tyrosinase: PODANS72p219, PODANSg09832, PODANSg10078, PODANSg1860, PODANSg2196, PODANSg2296, PODANSg2513, PODANSg2609, PODANSg3112, PODANSg315, PODANSg3516, PODANSg4057, PODANSg4293, PODANSg6905, PODANSg7297.
Mandelonitrile <=> Prunasin. Prunasin + H2O <=> Mandelonitrile + D-Glucose (R02558, EC 3.2.1.21). Catalysed by beta-glucosidase: PODANSg5455; beta-glucosidase: PODANS72p307, PODANSg1771, PODANSg2811, PODANSg329, PODANSg4734, PODANSg5578, PODANSg8786, PODANSg8883.
Prunasin <=> Amygdalin. Prunasin + D-Glucose <=> Amygdalin + H2O (R02985, EC 3.2.1.21). Catalysed by beta-glucosidase: PODANSg5455; beta-glucosidase: PODANS72p307, PODANSg1771, PODANSg2811, PODANSg329, PODANSg4734, PODANSg5578, PODANSg8786, PODANSg8883.
Caffeate <=> Caffeoyl-CoA. ATP + Caffeate + CoA <=> AMP + Diphosphate + Caffeoyl-CoA (R01943, EC 6.2.1.12). Catalysed by 4-coumarate--CoA ligase: PODANSg7689, PODANSg7985.
Quercetin <=> Isoquercitrin. Isoquercitrin + H2O <=> Quercetin + beta-D-Glucose (R13065, EC 3.2.1.21). Catalysed by beta-glucosidase: PODANS72p307, PODANSg1771, PODANSg2811, PODANSg329, PODANSg4734, PODANSg5578, PODANSg8786, PODANSg8883.
Ferulate <=> Feruloyl-CoA. ATP + Ferulate + CoA <=> AMP + Diphosphate + Feruloyl-CoA (R02194, EC 6.2.1.12). Catalysed by 4-coumarate--CoA ligase: PODANSg7689, PODANSg7985.
Sinapate <=> Sinapoyl-CoA. ATP + Sinapate + CoA <=> AMP + Diphosphate + Sinapoyl-CoA (R02221, EC 6.2.1.12). Catalysed by 4-coumarate--CoA ligase: PODANSg7689, PODANSg7985.
5-Hydroxyferulic acid <=> 5-Hydroxyferuloyl-CoA. 5-Hydroxyferulic acid + CoA + ATP <=> 5-Hydroxyferuloyl-CoA + AMP + Diphosphate (R06583, EC 6.2.1.12). Catalysed by 4-coumarate--CoA ligase: PODANSg7689, PODANSg7985.
4-Coumaryl alcohol <=> p-Hydroxyphenyl lignin (R04007, EC 1.11.1.21). Catalysed by catalase-peroxidase: PODANSg3830.
Coniferyl alcohol <=> Guaiacyl lignin (R02596, EC 1.11.1.21). Catalysed by catalase-peroxidase: PODANSg3830.
Sinapyl alcohol <=> Syringyl lignin (R03919, EC 1.11.1.21). Catalysed by catalase-peroxidase: PODANSg3830.
Versicolorin B <=> Dihydrodemethylsterigmatocystin (R10480). Catalysed by sterigmatocystin biosynthesis cytochrome P450 monooxygenase: PODANSg8555; NADPH-dependent reductase: PODANSg8553; oxidoreductase AflX: PODANSg8573; oxidoreductase AflY: PODANSg8574.
Dihydrodemethylsterigmatocystin <=> Dihydrosterigmatocystin. S-Adenosyl-L-methionine + Dihydrodemethylsterigmatocystin <=> S-Adenosyl-L-homocysteine + Dihydrosterigmatocystin (R10403, EC 2.1.1.109). Catalysed by demethylsterigmatocystin 6-O-methyltransferase: PODANSg8572.
GMP <=> GDP. GDP + H2O <=> GMP + Orthophosphate (R00328, EC 3.6.1.5). Catalysed by Golgi apyrase: PODANSg7327.
GDP <=> GTP. GTP + H2O <=> GDP + Orthophosphate (R00335, EC 3.6.1.5). Catalysed by Golgi apyrase: PODANSg7327.
Guanosine 3'-diphosphate 5'-triphosphate <=> Guanosine 3',5'-bis(diphosphate). Guanosine 3'-diphosphate 5'-triphosphate + H2O <=> Guanosine 3',5'-bis(diphosphate) + Orthophosphate (R03409, EC 3.6.1.11). Catalysed by exopolyphosphatase: PODANS72p189.
GDP <=> GTP. GTP + Pyruvate <=> GDP + Phosphoenolpyruvate (R00430, EC 2.7.1.40). Catalysed by pyruvate kinase: PODANSg1964.
GTP <=> 3',5'-Cyclic GMP. GTP <=> 3',5'-Cyclic GMP + Diphosphate (R00434, EC 4.6.1.1). Catalysed by adenylate cyclase: PODANSg09548.
3',5'-Cyclic GMP <=> GMP. 3',5'-Cyclic GMP + H2O <=> GMP (R01234, EC 3.1.4.17). Catalysed by 3',5'-cyclic-nucleotide phosphodiesterase: PODANSg5070.
1,7-Dimethylxanthine <=> 1,7-Dimethyluric acid. 1,7-Dimethylxanthine + Oxygen + H2O <=> 1,7-Dimethyluric acid + Hydrogen peroxide (R07977, EC 1.17.3.2). Catalysed by xanthine dehydrogenase/oxidase: PODANSg6463.
dGTP <=> dGMP. dGTP + H2O <=> dGMP + Diphosphate (R01855, EC 3.6.1.-). Catalysed by XTP/dITP diphosphohydrolase: PODANSg8345.
Deoxyguanosine <=> dGMP. dGMP + H2O <=> Deoxyguanosine + Orthophosphate (R01968, EC 3.1.3.89). Catalysed by 5'-deoxynucleotidase: PODANSg7586.
Dihydrofolate <=> Folate. Dihydrofolate + NAD+ <=> Folate + NADH + H+ (R02235, EC 1.5.1.3). Catalysed by dihydrofolate reductase: PODANSg5354.
Folate <=> Tetrahydrofolate. Tetrahydrofolate + 2 NAD+ <=> Folate + 2 NADH + 2 H+ (R00937, EC 1.5.1.3). Catalysed by dihydrofolate reductase: PODANSg5354.
Tetrahydrofolate <=> 10-Formyltetrahydrofolate. 10-Formyltetrahydrofolate + H2O <=> Formate + Tetrahydrofolate (R00944, EC 3.5.1.10). Catalysed by formyltetrahydrofolate deformylase: PODANS72p321.
5,10-Methylenetetrahydrofolate <=> 5-Methyltetrahydrofolate. 5-Methyltetrahydrofolate + NADP+ <=> 5,10-Methylenetetrahydrofolate + NADPH + H+ (R01224, EC 1.5.1.53). Catalysed by methylenetetrahydrofolate reductase (NADPH): PODANSg7263, PODANSg8765.
Folinic acid <=> 5,10-Methenyltetrahydrofolate. ATP + Folinic acid + H+ <=> ADP + Orthophosphate + 5,10-Methenyltetrahydrofolate (R02301, EC 6.3.3.2). Catalysed by 5-formyltetrahydrofolate cyclo-ligase: PODANSg3652.
Tetrahydrofolate <=> 10-Formyltetrahydrofolate. L-Methionyl-tRNA + 10-Formyltetrahydrofolate <=> Tetrahydrofolate + N-Formylmethionyl-tRNA (R03940, EC 2.1.2.9). Catalysed by methionyl-tRNA formyltransferase: PODANSg8860.
Tetrahydrofolate <=> 5,10-Methenyltetrahydrofolate. 5'-Phosphoribosylglycinamide + 5,10-Methenyltetrahydrofolate + H2O <=> 5'-Phosphoribosyl-N-formylglycinamide + Tetrahydrofolate (R04326, EC 2.1.2.2). Catalysed by phosphoribosylglycinamide formyltransferase: PODANSg8669.
Folate <=> Tetrahydrofolate. Tetrahydrofolate + 2 NADP+ <=> Folate + 2 NADPH + 2 H+ (R00940, EC 1.5.1.3). Catalysed by dihydrofolate reductase: PODANSg5354.
Dihydrofolate <=> Folate. Dihydrofolate + NADP+ <=> Folate + NADPH + H+ (R02236, EC 1.5.1.3). Catalysed by dihydrofolate reductase: PODANSg5354.
Thiosulfate <=> Sulfite. Thiosulfate + Cyanide ion <=> Sulfite + Thiocyanate (R01931, EC 2.8.1.1). Catalysed by thiosulfate/3-mercaptopyruvate sulfurtransferase: PODANSg2401, PODANSg7559.
Sulfate <=> Adenylyl sulfate. ADP + Sulfate <=> Orthophosphate + Adenylyl sulfate (R00530, EC 2.7.7.5). Catalysed by sulfate adenylyltransferase (ADP) / ATP adenylyltransferase: PODANSg4684.
Adenylyl sulfate <=> P1,P4-Bis(5'-adenosyl)tetraphosphate. Adenylyl sulfate + ATP <=> Sulfate + P1,P4-Bis(5'-adenosyl)tetraphosphate (R01618, EC 2.7.7.53). Catalysed by sulfate adenylyltransferase (ADP) / ATP adenylyltransferase: PODANSg4684.
ADP <=> AMP. ADP + H2O <=> AMP + Orthophosphate (R00122, EC 3.6.1.5). Catalysed by Golgi apyrase: PODANSg7327.
AMP <=> Adenosine. ATP + Adenosine <=> ADP + AMP (R00185, EC 2.7.1.20). Catalysed by adenosine kinase: PODANSg5217.
AMP <=> Adenine. AMP + Diphosphate <=> Adenine + 5-Phospho-alpha-D-ribose 1-diphosphate (R00190, EC 2.4.2.7). Catalysed by adenine phosphoribosyltransferase: PODANSg09586.
P1,P4-Bis(5'-adenosyl)tetraphosphate <=> ADP. ADP + ATP <=> Orthophosphate + P1,P4-Bis(5'-adenosyl)tetraphosphate (R00126, EC 2.7.7.53). Catalysed by sulfate adenylyltransferase (ADP) / ATP adenylyltransferase: PODANSg4684.
ATP <=> 3',5'-Cyclic AMP. ATP <=> 3',5'-Cyclic AMP + Diphosphate (R00089, EC 4.6.1.1). Catalysed by adenylate cyclase: PODANSg09548.
3',5'-Cyclic AMP <=> AMP. 3',5'-Cyclic AMP + H2O <=> AMP (R00191, EC 3.1.4.17). Catalysed by 3',5'-cyclic-nucleotide phosphodiesterase: PODANSg5070.
dATP <=> dADP. dATP + Pyruvate <=> dADP + Phosphoenolpyruvate (R01138, EC 2.7.1.40). Catalysed by pyruvate kinase: PODANSg1964.
dADP <=> dAMP. ATP + dAMP <=> ADP + dADP (R01547, EC 2.7.4.3). Catalysed by adenylate kinase: PODANSg6367; adenylate kinase: PODANSg8348.
dAMP <=> Deoxyadenosine. dAMP + H2O <=> Deoxyadenosine + Orthophosphate (R02088, EC 3.1.3.89). Catalysed by 5'-deoxynucleotidase: PODANSg7586.
Deoxyadenosine <=> Deoxyinosine. Deoxyadenosine + H2O <=> Deoxyinosine + Ammonia (R02556, EC 3.5.4.4). Catalysed by adenosine deaminase CECR1: PODANSg3094, PODANSg7831.
Sulfite <=> Sulfate. Sulfite + Oxygen + H2O <=> Sulfate + Hydrogen peroxide (R00533, EC 1.8.3.1). Catalysed by sulfite oxidase: PODANSg1655, PODANSg2720.
Hydrogen sulfide <=> S-Sulfanylglutathione. Hydrogen sulfide + Glutathione + Quinone <=> S-Sulfanylglutathione + Hydroquinone (R11929, EC 1.8.5.8). Catalysed by eukaryotic sulfide quinone oxidoreductase: PODANSg563.
L-Methionine <=> L-Methionine S-oxide. L-Methionine + Thioredoxin disulfide + H2O <=> L-Methionine S-oxide + Thioredoxin (R02025, EC 1.8.4.14). Catalysed by L-methionine (R)-S-oxide reductase: PODANSg7950.
1-(5'-Phosphoribosyl)-5-amino-4-imidazolecarboxamide <=> 5-Amino-4-imidazolecarboxyamide. 1-(5'-Phosphoribosyl)-5-amino-4-imidazolecarboxamide + Diphosphate <=> 5-Amino-4-imidazolecarboxyamide + 5-Phospho-alpha-D-ribose 1-diphosphate (R04378, EC 2.4.2.7). Catalysed by adenine phosphoribosyltransferase: PODANSg09586.
Dimethylallyl diphosphate <=> tRNA containing 6-isopentenyladenosine. Dimethylallyl diphosphate + tRNA adenine <=> Diphosphate + tRNA containing 6-isopentenyladenosine (R01122, EC 2.5.1.75). Catalysed by tRNA dimethylallyltransferase: PODANSg8467.
3-Methyl-2-oxobutanoic acid <=> [Dihydrolipoyllysine-residue (2-methylpropanoyl)transferase] S-(2-methylpropanoyl)dihydrolipoyllysine. 3-Methyl-2-oxobutanoic acid + Enzyme N6-(lipoyl)lysine <=> [Dihydrolipoyllysine-residue (2-methylpropanoyl)transferase] S-(2-methylpropanoyl)dihydrolipoyllysine + CO2 (R01701, EC 1.2.4.4). Catalysed by 2-oxoisovalerate dehydrogenase E1 component subunit alpha: PODANSg3246; 2-oxoisovalerate dehydrogenase E1 component subunit beta: PODANSg2968.
2-Oxobutanoate <=> 2-(alpha-Hydroxypropyl)thiamine diphosphate. 2-Oxobutanoate + Thiamin diphosphate <=> 2-(alpha-Hydroxypropyl)thiamine diphosphate + CO2 (R10996, EC 1.2.4.4). Catalysed by 2-oxoisovalerate dehydrogenase E1 component subunit alpha: PODANSg3246; 2-oxoisovalerate dehydrogenase E1 component subunit beta: PODANSg2968.
2-(alpha-Hydroxypropyl)thiamine diphosphate <=> Enzyme N6-(S-propyldihydrolipoyl)lysine. 2-(alpha-Hydroxypropyl)thiamine diphosphate + Enzyme N6-(lipoyl)lysine <=> Enzyme N6-(S-propyldihydrolipoyl)lysine + Thiamin diphosphate (R10997, EC 1.2.4.4). Catalysed by 2-oxoisovalerate dehydrogenase E1 component subunit alpha: PODANSg3246; 2-oxoisovalerate dehydrogenase E1 component subunit beta: PODANSg2968.
(S)-3-Methyl-2-oxopentanoic acid <=> [Dihydrolipoyllysine-residue (2-methylpropanoyl)transferase] S-(2-methylbutanoyl)dihydrolipoyllysine. (S)-3-Methyl-2-oxopentanoic acid + Enzyme N6-(lipoyl)lysine <=> [Dihydrolipoyllysine-residue (2-methylpropanoyl)transferase] S-(2-methylbutanoyl)dihydrolipoyllysine + CO2 (R04225, EC 1.2.4.4). Catalysed by 2-oxoisovalerate dehydrogenase E1 component subunit alpha: PODANSg3246; 2-oxoisovalerate dehydrogenase E1 component subunit beta: PODANSg2968.
(S)-2-Methylbutanoyl-CoA <=> [Dihydrolipoyllysine-residue (2-methylpropanoyl)transferase] S-(2-methylbutanoyl)dihydrolipoyllysine. (S)-2-Methylbutanoyl-CoA + Enzyme N6-(dihydrolipoyl)lysine <=> CoA + [Dihydrolipoyllysine-residue (2-methylpropanoyl)transferase] S-(2-methylbutanoyl)dihydrolipoyllysine (R03174, EC 2.3.1.168). Catalysed by 2-oxoisovalerate dehydrogenase E2 component (dihydrolipoyl transacylase): PODANSg2063.
D-Fructose <=> D-Fructose 6-phosphate. ATP + D-Fructose <=> ADP + D-Fructose 6-phosphate (R00760, EC 2.7.1.1). Catalysed by hexokinase: PODANSg09944, PODANSg3980.
D-Fructose <=> D-Fructose 1-phosphate. ATP + D-Fructose <=> ADP + D-Fructose 1-phosphate (R00866, EC 2.7.1.3). Catalysed by ketohexokinase: PODANSg8149.
D-Fructose 1-phosphate <=> Glycerone phosphate. D-Fructose 1-phosphate <=> Glycerone phosphate + D-Glyceraldehyde (R02568, EC 4.1.2.13). Catalysed by fructose-bisphosphate aldolase, class II: PODANSg126, PODANSg7446.
alpha-D-Glucose <=> beta-D-Glucose (R01602, EC 5.1.3.3). Catalysed by aldose 1-epimerase: PODANSg1167, PODANSg1267, PODANSg6593.
beta-D-Glucose <=> beta-D-Glucose 6-phosphate. ATP + beta-D-Glucose <=> ADP + beta-D-Glucose 6-phosphate (R01600, EC 2.7.1.1). Catalysed by hexokinase: PODANSg09944, PODANSg3980.
alpha-D-Glucose <=> Dextrin. Dextrin + H2O <=> D-Glucose + Dextrin (R01791, EC 3.2.1.10, 3.2.1.3). Catalysed by glucoamylase: PODANSg6197, PODANSg6315; oligo-1,6-glucosidase: PODANSg4088.
CTP <=> CMP. CTP + H2O <=> CMP + Diphosphate (R00515, EC 3.6.1.-). Catalysed by nucleoside triphosphate pyrophosphatase: PODANSg5849.
Cytidine <=> Uridine. Cytidine + H2O <=> Uridine + Ammonia (R01878, EC 3.5.4.5). Catalysed by cytidine deaminase: PODANSg5633.
Uridine <=> Uracil. Uridine + H2O <=> Uracil + D-Ribose (R01080, EC 3.2.2.3). Catalysed by uridine nucleosidase: PODANSg5725.
Malonate <=> Malonyl-CoA. ATP + Malonate + CoA <=> AMP + Diphosphate + Malonyl-CoA (R12300, EC 6.2.1.76, 6.2.1.-). Catalysed by malonyl-CoA/methylmalonyl-CoA synthetase: PODANSg09513.
Uracil <=> Pseudouridine 5'-phosphate. Uracil + D-Ribose 5-phosphate <=> Pseudouridine 5'-phosphate + H2O (R01055, EC 4.2.1.70). Catalysed by pseudouridylate synthase / pseudouridine kinase: PODANSg10048.
CMP <=> Cytidine. ATP + Cytidine <=> ADP + CMP (R00513, EC 2.7.1.48). Catalysed by uridine kinase: PODANSg3779.
CMP <=> Cytidine. UTP + Cytidine <=> UDP + CMP (R00516). Catalysed by uridine kinase: PODANSg3779.
CMP <=> Cytidine. GTP + Cytidine <=> GDP + CMP (R00517, EC 2.7.1.48). Catalysed by uridine kinase: PODANSg3779.
CMP <=> Cytidine. dATP + Cytidine <=> dADP + CMP (R01548). Catalysed by uridine kinase: PODANSg3779.
CMP <=> Cytidine. dGTP + Cytidine <=> dGDP + CMP (R02091). Catalysed by uridine kinase: PODANSg3779.
CMP <=> Cytidine. dCTP + Cytidine <=> dCDP + CMP (R02371). Catalysed by uridine kinase: PODANSg3779.
CMP <=> Cytidine. dUTP + Cytidine <=> dUDP + CMP (R02372). Catalysed by uridine kinase: PODANSg3779.
CTP <=> CDP. CTP + H2O <=> CDP + Orthophosphate (R00569, EC 3.6.1.5). Catalysed by Golgi apyrase: PODANSg7327.
CDP <=> CMP. ATP + CMP <=> ADP + CDP (R00512, EC 2.7.4.14). Catalysed by UMP-CMP kinase: PODANSg10067, PODANSg4749.
CDP <=> CMP. CDP + H2O <=> CMP + Orthophosphate (R00514, EC 3.6.1.5). Catalysed by Golgi apyrase: PODANSg7327.
UTP <=> UDP. UTP + H2O <=> UDP + Orthophosphate (R00159, EC 3.6.1.5). Catalysed by Golgi apyrase: PODANSg7327.
dUDP <=> dUMP. ATP + dUMP <=> ADP + dUDP (R02098, EC 2.7.4.9). Catalysed by dTMP kinase: PODANSg156.
dUMP <=> dCMP. dCMP + H2O <=> dUMP + Ammonia (R01663, EC 3.5.4.12). Catalysed by dCMP deaminase: PODANSg7964.
L-Lysine <=> (3S)-3,6-Diaminohexanoate (R00461, EC 5.4.3.2). Catalysed by lysine 2,3-aminomutase: PODANSg2033.
D-Proline <=> 1-Pyrroline-2-carboxylate. D-Proline + Oxygen <=> 1-Pyrroline-2-carboxylate + Hydrogen peroxide (R02894, EC 1.4.3.3). Catalysed by D-amino-acid oxidase: PODANS72p037, PODANSg5857.
Cadaverine <=> 5-Aminopentanal. Cadaverine + H2O + Oxygen <=> 5-Aminopentanal + Ammonia + Hydrogen peroxide (R06740, EC 1.4.3.21). Catalysed by primary-amine oxidase: PODANSg1629, PODANSg1815, PODANSg2361, PODANSg2762.
(S)-2,3,4,5-Tetrahydropyridine-2-carboxylate <=> L-Pipecolate. L-Pipecolate + Oxygen <=> (S)-2,3,4,5-Tetrahydropyridine-2-carboxylate + Hydrogen peroxide (R02204, EC 1.5.3.7). Catalysed by sarcosine oxidase / L-pipecolate oxidase: PODANSg2955, PODANSg7313.
D-Serine <=> Pyruvate. D-Serine <=> Pyruvate + Ammonia (R00221, EC 4.3.1.18). Catalysed by D-serine ammonia-lyase: PODANSg09924.
L-Serine <=> Dehydroalanine. L-Serine <=> Dehydroalanine + H2O (R00590, EC 4.3.1.17). Catalysed by L-serine/L-threonine ammonia-lyase: PODANSg8397.
L-Serine <=> L-Cysteine. L-Serine + Hydrogen sulfide <=> L-Cysteine + H2O (R00891, EC 4.2.1.22). Catalysed by cystathionine beta-synthase: PODANSg4727.
L-Serine <=> 5,10-Methylenetetrahydromethanopterin. L-Serine + 5,6,7,8-Tetrahydromethanopterin <=> 5,10-Methylenetetrahydromethanopterin + Glycine + H2O (R09099, EC 2.1.2.1). Catalysed by glycine hydroxymethyltransferase: PODANSg1739, PODANSg674.
UDP-N-acetyl-alpha-D-glucosamine <=> Chitin. UDP-N-acetyl-alpha-D-glucosamine + Chitin <=> UDP + Chitin (R02335, EC 2.4.1.16). Catalysed by chitin synthase: PODANSg3791, PODANSg5938, PODANSg6153, PODANSg6154, PODANSg6268, PODANSg7890, PODANSg9112.
Chitin <=> N-Acetyl-D-glucosamine. Chitin + H2O <=> N-Acetyl-D-glucosamine + Chitin (R01206, EC 3.2.1.14, 3.2.1.231). Catalysed by chitinase: PODANSg09468, PODANSg1888, PODANSg1945, PODANSg2658, PODANSg4492, PODANSg5582, PODANSg5997, PODANSg7650; exo-chitodextrinase (reducing end): PODANSg2398.
Chitin <=> Chitobiose. Chitin + H2O <=> Chitobiose + Chitin (R02334, EC 3.2.1.14). Catalysed by chitinase: PODANSg09468, PODANSg1888, PODANSg1945, PODANSg2658, PODANSg4492, PODANSg5582, PODANSg5997, PODANSg7650.
Chitobiose <=> N-Acetyl-D-glucosamine. Chitobiose + H2O <=> 2 N-Acetyl-D-glucosamine (R00022, EC 3.2.1.52). Catalysed by beta-N-acetylhexosaminidase: PODANSg2980; hexosaminidase: PODANSg5649.
Uroporphyrinogen I <=> Coproporphyrinogen I. Uroporphyrinogen I <=> Coproporphyrinogen I + 4 CO2 (R04972, EC 4.1.1.37). Catalysed by uroporphyrinogen decarboxylase: PODANSg10028.
Heme <=> Cytochrome c. Cytochrome c <=> Apocytochrome c + Heme (R02480, EC 4.4.1.17). Catalysed by cytochrome c heme-lyase: PODANSg0992, PODANSg1077.
Heme <=> Heme O. Heme + H2O + trans,trans-Farnesyl diphosphate <=> Heme O + Diphosphate (R07411, EC 2.5.1.141). Catalysed by heme o synthase: PODANSg2746.
Heme O <=> Heme A. Heme O + H2O + 2 Acceptor <=> Heme A + 2 Reduced acceptor (R07412, EC 1.17.99.9). Catalysed by heme a synthase: PODANSg2901.
L-Proline <=> Hydroxyproline. L-Proline + 2-Oxoglutarate + Oxygen <=> Hydroxyproline + Succinate + CO2 (R01252, EC 1.14.11.2). Catalysed by prolyl 4-hydroxylase: PODANSg09799, PODANSg1073, PODANSg4791, PODANSg6886.
Hydroxyproline <=> L-1-Pyrroline-3-hydroxy-5-carboxylate. Hydroxyproline + NAD+ <=> L-1-Pyrroline-3-hydroxy-5-carboxylate + NADH + H+ (R03291, EC 1.5.1.2). Catalysed by pyrroline-5-carboxylate reductase: PODANSg5401.
Hydroxyproline <=> L-1-Pyrroline-3-hydroxy-5-carboxylate. Hydroxyproline + NADP+ <=> L-1-Pyrroline-3-hydroxy-5-carboxylate + NADPH + H+ (R03293, EC 1.5.1.2). Catalysed by pyrroline-5-carboxylate reductase: PODANSg5401.
alpha-D-Ribose 1-phosphate <=> D-Ribose 5-phosphate (R01057, EC 5.4.2.2). Catalysed by phosphoglucomutase: PODANSg2151.
UMP <=> UTP. UTP + H2O <=> UMP + Diphosphate (R00662, EC 3.6.1.-). Catalysed by nucleoside triphosphate pyrophosphatase: PODANSg5849.
UMP <=> Uracil. UMP + Diphosphate <=> Uracil + 5-Phospho-alpha-D-ribose 1-diphosphate (R00966, EC 2.4.2.9). Catalysed by uracil phosphoribosyltransferase: PODANSg5043, PODANSg8330.
UMP <=> Uridine. UTP + Uridine <=> UDP + UMP (R00967). Catalysed by uridine kinase: PODANSg3779.
UMP <=> Uridine. GTP + Uridine <=> GDP + UMP (R00968, EC 2.7.1.48). Catalysed by uridine kinase: PODANSg3779.
UMP <=> Uridine. ITP + Uridine <=> IDP + UMP (R00970). Catalysed by uridine kinase: PODANSg3779.
UMP <=> Uridine. dGTP + Uridine <=> dGDP + UMP (R01880). Catalysed by uridine kinase: PODANSg3779.
UMP <=> Uridine. dTTP + Uridine <=> dTDP + UMP (R02097). Catalysed by uridine kinase: PODANSg3779.
UMP <=> Uridine. dCTP + Uridine <=> dCDP + UMP (R02327). Catalysed by uridine kinase: PODANSg3779.

The pathway described above: Metabolic pathways - Podospora anserina
KEGG pathway pan01100
